AGORA2 Helicobacter pylori Rif1: Cell wall biosynthesis
Organism: Helicobacter pylori Rif1
35 reactions and 25 genes.
Reactions are grouped by the subsystem they have in other AGORA2 strains.

1. R07384
   CMP + 2 H+ + Plasmenylethanolamine <-> 1-Alkenyl-2-acylglycerol + CDP-ethanolamine(1-)  (cytoplasm)
   Genes: WP_000967129.1 or C695_RS02555
   MetaNetX MNXR17268

2. Ethanolamine ammonia-lyase, EC 4.3.1.7
   Ethanolamine -> Acetaldehyde + Ammonium  (cytoplasm)
   Genes: WP_000893828.1 or C695_RS05710
   Rhea 15316; KEGG R00749; MetaNetX MNXR97968

3. glucosamine-1-phosphate N-acetyltransferase, EC 2.3.1.157
   Acetyl-CoA + D-Glucosamine 1-phosphate -> N-Acetyl-D-glucosamine 1-phosphate + CoA + H+  (cytoplasm)
   Genes: 1234365.3.713_5_4.peg
   MetaNetX MNXR2417

4. glutamine synthetase (uaaAgld), EC 6.3.1.2
   ATP + Ammonium + Undecaprenyl-diphospho-N-acetylmuramoyl-(N-acetylglucosamine)-L-alanyl-D-glutamyl-L-lysyl-D-alanyl-D-alanine -> ADP + H+ + phosphate + Undecaprenyl-diphospho-N-acetylmuramoyl-(N-acetylglucosamine)-L-alanyl-D-glutaminyl-L-lysyl-D-alanyl-D-alanine  (cytoplasm)
   Genes: C695_RS02640
   MetaNetX MNXR83019

5. Hexadecanoyl(palmitoyl)-glycerol-3-phosphate O-acyltransferase
   Glycerol 3-phosphate + fa6coa,Iso-C16:0 CoA Isohexadecanoyl-CoA <-> 1-hexadecanoyl-sn-glycerol 3-phosphate + CoA  (cytoplasm)
   Genes: WP_000446716.1 or (C695_RS01035 and C695_RS07775)
   MetaNetX MNXR80496

6. phosphoglucosamine mutase, EC 5.4.2.10
   D-Glucosamine 1-phosphate <-> D-Glucosamine 6-phosphate  (cytoplasm)
   Genes: 1234365.3.77_3.peg
   MetaNetX MNXR4183

7. Stearoyl-glycerol-3-phosphate O-acyltransferase
   Glycerol 3-phosphate + Stearoyl-CoA (n-C18:0CoA) -> 1-octadecanoyl-sn-glycerol 3-phosphate + CoA  (cytoplasm)
   Genes: WP_000446716.1 or (C695_RS01035 and C695_RS07775)
   MetaNetX MNXR92341

8. Tetradecanoyl-CoA(myristoyl)-glycerol-3-phosphate O-acyltransferase
   Glycerol 3-phosphate + Tetradecanoyl-CoA (n-C14:0CoA) <-> 1-tetradecanoyl-sn-glycerol 3-phosphate + CoA  (cytoplasm)
   Genes: WP_000446716.1 or (C695_RS01035 and C695_RS07775)
   MetaNetX MNXR28660

9. DTDP-4-Dehydrorhamnose 3, 5-Epimerase, EC 5.1.3.13
   dTDP-4-dehydro-6-deoxy-alpha-D-glucose(2-) -> dTDP-4-dehydro-6-deoxy-L-mannose(2-)  (cytoplasm)
   MetaNetX MNXR74752

10. myristoyl-lipoteichoic acid synthesis (n=24), linked, N-acetylglucosamine substituted, EC 2.7.8.-
   Myristoyllipoteichoic acid (n=24), linked, unsubstituted + 24 UDP-N-acetyl-alpha-D-glucosamine(2-) <-> 24 H+ + Myristoyllipoteichoic acid (n=24), linked, N-acetyl-D-glucosamine + 24 UDP  (cytoplasm)
   Genes: C695_RS08135
   MetaNetX MNXR67455

11. palmitoyl-lipoteichoic acid synthesis (n=24), linked, N-acetylglucosamine substituted, EC 2.7.8.-
   Palmitoyllipoteichoic acid (n=24), linked, unsubstituted + 24 UDP-N-acetyl-alpha-D-glucosamine(2-) <-> 24 H+ + Palmitoyllipoteichoic acid (n=24), linked, N-acetyl-D-glucosamine + 24 UDP  (cytoplasm)
   Genes: C695_RS08135
   MetaNetX MNXR67454

12. stearoyl-lipoteichoic acid synthesis (n=24), linked, N-acetylglucosamine substituted, EC 2.7.8.-
   Stearoyllipoteichoic acid (n=24), linked, unsubstituted + 24 UDP-N-acetyl-alpha-D-glucosamine(2-) <-> 24 H+ + Stearoyllipoteichoic acid (n=24), linked, N-acetyl-D-glucosamine + 24 UDP  (cytoplasm)
   Genes: C695_RS08135
   MetaNetX MNXR67456

13. anteisopentadecanoyl-lipoteichoic acid synthesis (n=24), linked, N-acetylglucosamine substituted, EC 2.7.8.-
   Anteisopentadecanoyllipoteichoic acid (n=24), linked, unsubstituted + 24 UDP-N-acetyl-alpha-D-glucosamine(2-) <-> Anteisopentadecanoyllipoteichoic acid (n=24), linked, N-acetyl-D-glucosamine + 24 H+ + 24 UDP  (cytoplasm)
   Genes: C695_RS08135
   MetaNetX MNXR67461

14. anteisoheptadecanoyl-lipoteichoic acid synthesis (n=24), linked, N-acetylglucosamine substituted, EC 2.7.8.-
   Anteisoheptadecanoyllipoteichoic acid (n=24), linked, unsubstituted + 24 UDP-N-acetyl-alpha-D-glucosamine(2-) <-> Anteisoheptadecanoyllipoteichoic acid (n=24), linked, N-acetyl-D-glucosamine + 24 H+ + 24 UDP  (cytoplasm)
   Genes: C695_RS08135
   MetaNetX MNXR67458

15. isotetradecanoyl-lipoteichoic acid synthesis (n=24), linked, N-acetylglucosamine substituted, EC 2.7.8.-
   Isotetradecanoyllipoteichoic acid (n=24), linked, unsubstituted + 24 UDP-N-acetyl-alpha-D-glucosamine(2-) <-> 24 H+ + Isotetradecanoyllipoteichoic acid (n=24), linked, N-acetyl-D-glucosamine + 24 UDP  (cytoplasm)
   Genes: C695_RS08135
   MetaNetX MNXR67459

16. isopentadecanoyl-lipoteichoic acid synthesis (n=24), linked, N-acetylglucosamine substituted, EC 2.7.8.-
   Isopentadecanoyllipoteichoic acid (n=24), linked, unsubstituted + 24 UDP-N-acetyl-alpha-D-glucosamine(2-) <-> 24 H+ + Isopentadecanoyllipoteichoic acid (n=24), linked, N-acetyl-D-glucosamine + 24 UDP  (cytoplasm)
   Genes: C695_RS08135
   MetaNetX MNXR67460

17. isohexadecanoyl-lipoteichoic acid synthesis (n=24), linked, N-acetylglucosamine substituted, EC 2.7.8.-
   Isohexadecanoyllipoteichoic acid (n=24), linked, unsubstituted + 24 UDP-N-acetyl-alpha-D-glucosamine(2-) <-> 24 H+ + Isohexadecanoyllipoteichoic acid (n=24), linked, N-acetyl-D-glucosamine + 24 UDP  (cytoplasm)
   Genes: C695_RS08135
   MetaNetX MNXR67462

18. isoheptadecanoyl-lipoteichoic acid synthesis (n=24), linked, N-acetylglucosamine substituted, EC 2.7.8.-
   Isoheptadecanoyllipoteichoic acid (n=24), linked, unsubstituted + 24 UDP-N-acetyl-alpha-D-glucosamine(2-) <-> 24 H+ + Isoheptadecanoyllipoteichoic acid (n=24), linked, N-acetyl-D-glucosamine + 24 UDP  (cytoplasm)
   Genes: C695_RS08135
   MetaNetX MNXR67457

19. UDP-N-acetylenolpyruvoylglucosamine reductase, EC 1.1.1.158
   H+ + NADPH + UDP-N-acetyl-3-O-(1-carboxyvinyl)-D-glucosamine -> NADP+ + UDP-N-acetylmuramate  (cytoplasm)
   Genes: WP_000894903.1 or C695_RS07310
   MetaNetX MNXR55988

20. UDP-N-acetylmuramoyl-L-alanine synthetase, EC 6.3.2.8
   L-alanine + ATP + UDP-N-acetylmuramate -> ADP + H+ + phosphate + UDP-N-acetylmuramoyl-L-alanine  (cytoplasm)
   Genes: C695_RS03215
   MetaNetX MNXR55986

21. UDP-N-acetylmuramoyl-L-alanyl-D-glutamate synthetase, EC 6.3.2.9
   ATP + D-Glutamate + UDP-N-acetylmuramoyl-L-alanine -> ADP + H+ + phosphate + UDP-N-acetylmuramoyl-L-alanyl-D-glutamate  (cytoplasm)
   Genes: C695_RS02560 or WP_000703484.1
   MetaNetX MNXR5205

22. UDP-N-acetylmuramoyl-L-alanyl-D-glutamate:L-lysine ligase
   ATP + L-lysine + UDP-N-acetylmuramoyl-L-alanyl-D-glutamate <-> ADP + H+ + phosphate + UDP-N-acetylmuramoyl-L-alanyl-alpha-D-glutamyl-L-lysine  (cytoplasm)
   Genes: WP_001087914.1 or C695_RS03870 or WP_000816579.1

23. UDP-N-acetylmuramoyl-L-alanyl-D-glutamyl-meso-2,6-diaminopimelate synthetase, EC 6.3.2.13
   meso-2,6-Diaminoheptanedioate + ATP + UDP-N-acetylmuramoyl-L-alanyl-D-glutamate -> ADP + H+ + phosphate + UDP-N-acetylmuramoyl-L-alanyl-D-gamma-glutamyl-meso-2,6-diaminopimelate  (cytoplasm)
   Genes: C695_RS07700
   MetaNetX MNXR5186

24. UDP-N-acetylmuramoyl-L-alanyl-D-glutamyl-meso-2,6-diaminopimeloyl-D-alanyl-D-alanine synthetase, EC 6.3.2.15
   D-Alanyl-D-alanine + ATP + UDP-N-acetylmuramoyl-L-alanyl-D-gamma-glutamyl-meso-2,6-diaminopimelate -> ADP + H+ + phosphate + UDP-N-acetylmuramoyl-L-alanyl-D-glutamyl-meso-2,6-diaminopimeloyl-D-alanyl-D-alanine  (cytoplasm)
   MetaNetX MNXR5251

25. phospho-N-acetylmuramoyl-pentapeptide-transferase (meso-2,6-diaminopimelate), EC 2.7.8.13
   Undecaprenyl phosphate + UDP-N-acetylmuramoyl-L-alanyl-D-glutamyl-meso-2,6-diaminopimeloyl-D-alanyl-D-alanine -> Undecaprenyl-diphospho-N-acetylmuramoyl-L-alanyl-D-glutamyl-meso-2,6-diaminopimeloyl-D-alanyl-D-alanine + UMP  (cytoplasm)
   Genes: WP_000967129.1 or C695_RS02555
   MetaNetX MNXR4101

26. UDP-N-acetylglucosamine-N-acetylmuramyl-(pentapeptide)pyrophosphoryl-undecaprenol N-acetylglucosamine transferase, EC 2.4.1.227
   UDP-N-acetyl-alpha-D-glucosamine(2-) + Undecaprenyl-diphospho-N-acetylmuramoyl-L-alanyl-D-glutamyl-meso-2,6-diaminopimeloyl-D-alanyl-D-alanine -> H+ + Undecaprenyl-diphospho-N-acetylmuramoyl-(N-acetylglucosamine)-L-ala-D-glu-meso-2,6-diaminopimeloyl-D-ala-D-ala + UDP  (cytoplasm)
   Genes: C695_RS05940 or WP_000666573.1
   MetaNetX MNXR55985

27. glutamine synthetase (uaagmda), EC 6.3.1.2
   ATP + Ammonium + Undecaprenyl-diphospho-N-acetylmuramoyl-(N-acetylglucosamine)-L-ala-D-glu-meso-2,6-diaminopimeloyl-D-ala-D-ala -> ADP + H+ + phosphate + Undecaprenyl-diphospho-N-acetylmuramoyl-(N-acetylglucosamine)-L-alanyl-D-glutaminyl-meso-2,6-diaminopimeloyl-D-alanyl-D-alanine  (cytoplasm)
   Genes: C695_RS02640
   MetaNetX MNXR83021

28. Peptidoglycan subunit synthesis
   Peptidoglycan polymer (n-1 subunits) + H+ + Undecaprenyl-diphospho-N-acetylmuramoyl-(N-acetylglucosamine)-L-ala-D-glu-meso-2,6-diaminopimeloyl-D-ala-D-ala -> Peptidoglycan polymer (n subunits) + CO2 + Undecaprenyl diphosphate  (cytoplasm)
   Genes: C695_RS03085
   MetaNetX MNXR67415

29. undecaprenyl-diphosphatase, EC 3.6.1.27
   H2O + Undecaprenyl diphosphate -> H+ + phosphate + Undecaprenyl phosphate  (cytoplasm)
   MetaNetX MNXR55989

30. UDP-N-acetylglucosamine:undecaprenylphosphate N-acetylglucosamine -1-phosphate transferase, EC 2.7.8.33
   UDP-N-acetyl-alpha-D-glucosamine(2-) + Undecaprenyl phosphate -> UMP + Undecaprenyl diphospho N-acetyl-glucosamine  (cytoplasm)
   Genes: C695_RS08135
   MetaNetX MNXR81467

31. phospho-N-acetylmuramoyl-pentapeptide-transferase (gamma-glutamate), EC 2.7.8.13
   UDP-N-acetylmuramoyl-L-alanyl-gamma-D-glutamyl-L-lysyl-D-alanyl-D-alanine + Undecaprenyl phosphate -> Undecaprenyl-diphospho-N-acetylmuramoyl-L-alanyl-gamma-D-glutamyl-L-lysyl-D-alanyl-D-alanine + UMP  (cytoplasm)
   Genes: WP_000967129.1 or C695_RS02555
   MetaNetX MNXR55822

32. UDP-N-acetylglucosamine-N-acetylmuramyl-(pentapeptide)pyrophosphoryl-undecaprenol N-acetylglucosamine transferase, EC 2.4.1.227
   Undecaprenyl-diphospho-N-acetylmuramoyl-L-alanyl-gamma-D-glutamyl-L-lysyl-D-alanyl-D-alanine + UDP-N-acetyl-alpha-D-glucosamine(2-) -> H+ + Undecaprenyl-diphospho-N-acetylmuramoyl-(N-acetylglucosamine)-L-alanyl-gamma-D-glutamyl-L-lysyl-D-alanyl-D-alanine + UDP  (cytoplasm)
   Genes: C695_RS05940 or WP_000666573.1
   MetaNetX MNXR55984

33. glutamine synthetase (uaaGgla), EC 6.3.1.2
   ATP + Ammonium + Undecaprenyl-diphospho-N-acetylmuramoyl-(N-acetylglucosamine)-L-alanyl-gamma-D-glutamyl-L-lysyl-D-alanyl-D-alanine -> ADP + H+ + phosphate + Undecaprenyl-diphospho-N-acetylmuramoyl-(N-acetylglucosamine)-L-alanyl-D-isoglutaminyl-L-lysyl-D-alanyl-D-alanine  (cytoplasm)
   Genes: C695_RS02640
   MetaNetX MNXR83020

34. Undecaprenyl diphosphate synthase, EC 2.5.1.31
   Farnesyl diphosphate + 8 Isopentenyl diphosphate -> 8 Diphosphate + Undecaprenyl diphosphate  (cytoplasm)
   Genes: C695_RS06300
   MetaNetX MNXR55990

35. URFGTT, EC 2.1.1.-
   2-Octaprenyl-6-methoxy-1,4-benzoquinone + S-Adenosyl-L-methionine -> 2-Octaprenyl-3-methyl-6-methoxy-1,4-benzoquinone + S-Adenosyl-L-homocysteine + H+  (cytoplasm)
   Genes: 1234365.3.1568_13.peg
   MetaNetX MNXR56039

Genes: C695_RS08135, WP_001087914.1, C695_RS03870, WP_000816579.1, WP_000967129.1, C695_RS02555, WP_000893828.1, C695_RS05710, 1234365.3.713_5_4.peg, C695_RS02640, WP_000446716.1, C695_RS01035, C695_RS07775, C695_RS03085, 1234365.3.77_3.peg, C695_RS07700, C695_RS05940, WP_000666573.1, C695_RS02560, WP_000703484.1, C695_RS03215, WP_000894903.1, C695_RS07310, C695_RS06300, 1234365.3.1568_13.peg